Reduced_model_CF_ZeLa_P8_Bio146 (LewisLabUCSD/iCHO3K): TRANSPORT, GOLGI APPARATUS
Organism: an organism or community that the file does not name
33 reactions and 25 genes.

1. N-acetyl-glucosamine golgi transport
   n-acetyl-d-glucosamine [Golgi apparatus] ⇌ n-acetyl-d-glucosamine [cytosol]
   Genes: Abcc1

2. acetate transport, Golgi apparatus
   acetate [cytosol] ⇌ acetate [Golgi apparatus]
   Genes: Slc16a13

3. ceramide transport protein
   n-acylsphingosine [cytosol] ⇌ n-acylsphingosine [Golgi apparatus]
   Genes: Cert1

4. ceramide transport protein
   d-glucosyl-n-acylsphingosine [cytosol] ⇌ d-glucosyl-n-acylsphingosine [Golgi apparatus]
   Genes: Cert1

5. CMP-Sia Golgi transport via CMP antiport
   cmp c9h12n3o8p [Golgi apparatus] + cmp-n-acetylneuraminate [cytosol] ⇌ cmp-n-acetylneuraminate [Golgi apparatus] + cmp c9h12n3o8p [cytosol]
   Genes: Slc35a1

6. CO2 Golgi transport
   co2 [cytosol] ⇌ co2 [Golgi apparatus]

7. CoA transport in Golgi via diffusion
   CoA [cytosol] ⇌ CoA [Golgi apparatus]

8. digalside hs intracellular transport
   digalactosylceramide [cytosol] ⇌ digalactosylceramide [Golgi apparatus]

9. F1alpha transport (from golgi to lysosome)
   f1alpha [Golgi apparatus] ⇌ f1alpha [lysosome]

10. blood group intracellular transport
   (gal)4 (glc)1 (glcnac)2 (lfuc)1 (cer)1 (14) [Golgi apparatus] ⇌ (gal)4 (glc)1 (glcnac)2 (lfuc)1 (cer)1 (14) [cytosol]

11. GDPFuc Golgi transport via GMP antiport
   gdp-l-fucose [cytosol] + gmp c10h12n5o8p [Golgi apparatus] ⇌ gdp-l-fucose [Golgi apparatus] + gmp c10h12n5o8p [cytosol]
   Genes: Slc35c1

12. GDP cytosol - golgi transport
   gdp c10h12n5o11p2 [cytosol] ⇌ gdp c10h12n5o11p2 [Golgi apparatus]

13. glucose transport, Golgi apparatus
   d-glucose [cytosol] ⇌ d-glucose [Golgi apparatus]
   Genes: Slc2a1 or Slc50a1

14. H2O transport, Golgi apparatus
   h2o [cytosol] ⇌ h2o [Golgi apparatus]

15. HMR_6578
   atp c10h12n5o13p3 [Golgi apparatus] ⇌ atp c10h12n5o13p3 [cytosol]
   Genes: Arcn1 or Cope or Copa or Copb1 or Copg2 or Copg1 or Copb2

16. HMR_7743
   H+ [cytosol] + gdp c10h12n5o11p2 [cytosol] ⇌ H+ [Golgi apparatus] + gdp c10h12n5o11p2 [Golgi apparatus]
   Genes: Kpna6 or Xpo7 or Xpo6

17. mannose efflux from Golgi apparatus
   d-mannose [Golgi apparatus] → d-mannose [cytosol]

18. oagd3 hs intracellular transport
   9-o-acetylated gd3 [cytosol] ⇌ 9-o-acetylated gd3 [Golgi apparatus]

19. 3'-Phosphoadenylyl sufate Golgi transport
   3'-phosphoadenosine 5'-phosphosulfate; (2r,3s,4r,5r)-5-(6-amino-9h-purin-9-yl)-4-hydroxy-2-({[(sulfonatooxy)phosphinato]oxy}methyl)oxolan-3-yl phosphate [cytosol] ⇌ 3'-phosphoadenosine 5'-phosphosulfate; (2r,3s,4r,5r)-5-(6-amino-9h-purin-9-yl)-4-hydroxy-2-({[(sulfonatooxy)phosphinato]oxy}methyl)oxolan-3-yl phosphate [Golgi apparatus]
   Genes: Slc35b2

20. adenosine 3',5'-bisphosphate Golgi transport
   adenosine 3',5'-bismonophosphate [Golgi apparatus] → adenosine 3',5'-bismonophosphate [cytosol]

21. phosphate transport, Golgi apparatus
   phosphate [Golgi apparatus] → phosphate [cytosol]

22. SameRxns108
   1-phosphatidyl-1d-myo-inositol(1-) [Golgi apparatus] ⇌ 1-phosphatidyl-1d-myo-inositol(1-) [cytosol]

23. SameRxns109
   phosphatidylinositol 4,5-bisphosphate [Golgi apparatus] ⇌ phosphatidylinositol 4,5-bisphosphate [cytosol]

24. SameRxns165
   atp c10h12n5o13p3 [Golgi apparatus] ⇌ atp c10h12n5o13p3 [extracellular space]

25. Ser/Thr transport (from golgi to lysosome)
   protein-linked serine or threonine residue (o-glycosylation site) [Golgi apparatus] ⇌ protein-linked serine or threonine residue (o-glycosylation site) [lysosome]

26. Xyl-L-Ser (protein) transport from endoplasmic reticulum to Golgi apparatus
   xyl-l-ser (protein) [endoplasmic reticulum] → xyl-l-ser (protein) [Golgi apparatus]

27. cholesterol efflux (ATP depedent), golgi
   atp c10h12n5o13p3 [cytosol] + h2o [cytosol] + chsterol c [Golgi apparatus] → H+ [cytosol] + phosphate [cytosol] + adp c10h12n5o10p2 [cytosol] + chsterol c [cytosol]
   Genes: Abca1

28. HMR 1916
   chsterol c [cytosol] ⇌ chsterol c [Golgi apparatus]
   Genes: Npc1 or Npc2

29. UDP-Gal Golgi transport via CMP antiport
   udpgalactose [cytosol] + ump c9h11n2o9p [Golgi apparatus] ⇌ ump c9h11n2o9p [cytosol] + udpgalactose [Golgi apparatus]
   Genes: Slc35a2

30. UDPGlcA Golgi transport via UMP antiport
   ump c9h11n2o9p [cytosol] + udp-d-glucuronate [Golgi apparatus] ⇌ udp-d-glucuronate [cytosol] + ump c9h11n2o9p [Golgi apparatus]

31. UDP-Xyl Golgi transport via CMP antiport
   udp-d-xylose [cytosol] + ump c9h11n2o9p [Golgi apparatus] ⇌ ump c9h11n2o9p [cytosol] + udp-d-xylose [Golgi apparatus]
   Genes: Slc35b4

32. UDP-GalNAc Golgi transport via CMP antiport
   udp-n-acetyl-d-galactosamine [cytosol] + ump c9h11n2o9p [Golgi apparatus] ⇌ ump c9h11n2o9p [cytosol] + udp-n-acetyl-d-galactosamine [Golgi apparatus]
   Genes: Slc35a2

33. UDP-GlcNAc Golgi transport via CMP antiport
   udp-n-acetyl-d-glucosamine [cytosol] + ump c9h11n2o9p [Golgi apparatus] ⇌ ump c9h11n2o9p [cytosol] + udp-n-acetyl-d-glucosamine [Golgi apparatus]
   Genes: Slc35a3 or Slc35b4 or Slc35d2

Genes: Abcc1, Slc16a13, Cert1, Abca1, Slc35a1, Slc35c1, Slc2a1, Slc50a1, Npc1, Npc2, Arcn1, Cope, Copa, Copb1, Copg2, Copg1, Copb2, Kpna6, Xpo7, Xpo6, Slc35b2, Slc35a2, Slc35b4, Slc35a3, Slc35d2